One subsystem of AGORA2 Escherichia coli P0299438 9, a genome-scale metabolic model of Escherichia coli P0299438 9, version 2.01: 10 reactions and 12 genes.

1. Alanine Racemase, EC 5.1.1.1
   L-alanine <=> D-alanine  (cytosol)
   Genes: 1116044.3.1313.peg or 1116044.3.4309.peg

2. D-alanine--D-alanine ligase (EC 6.3.2.4)
   2 D-alanine + ATP => ADP + D-Alanyl-D-alanine + proton + hydrogenphosphate  (cytosol)

3. D-Amino acid dehydrogenase, EC 1.4.99.1
   D-alanine + Flavin adenine dinucleotide oxidized + Water => Flavin adenine dinucleotide reduced + Ammonium + Pyruvate  (cytosol)
   Genes: ECP02994389_RS06700

4. Argininosuccinate Lyase, EC 4.3.2.1
   N(omega)-(L-Arginino)succinate <=> L-arginine + Fumarate  (cytosol)
   Genes: 1116044.3.1274_25.peg or 1116044.3.4221_26.peg

5. Argininosuccinate Synthase, EC 6.3.4.5
   L-aspartate + ATP + L-citrulline => AMP + N(omega)-(L-Arginino)succinate + proton + Diphosphate  (cytosol)
   Genes: 1116044.3.3340_23.peg

6. Asparagine Synthase (Glutamine-Hydrolysing), EC 6.3.5.4
   L-aspartate + ATP + L-glutamine + Water => AMP + L-asparagine + L-glutamate + proton + Diphosphate  (cytosol)
   Genes: 1116044.3.633_11.peg

7. L-Asparagine Amidohydrolase / Cyanoamino Acid Metabolism / Nitrogen Metabolism Ec:3.5.1.1 Ec:3.5.1.38
   L-asparagine + Water => L-aspartate + Ammonium  (cytosol)
   Genes: 1116044.3.1912_16.peg or 1116044.3.3096_15.peg

8. asparagine synthetase, EC 6.3.1.1
   L-aspartate + ATP + Ammonium => AMP + L-asparagine + proton + Diphosphate  (cytosol)
   Genes: 1116044.3.4010.peg

9. L-aspartase, EC 4.3.1.1
   L-aspartate => Fumarate + Ammonium  (cytosol)
   Genes: ECP02994389_RS22205

10. Aspartate Transaminase, EC 2.6.1.1
   2-Oxoglutarate + L-aspartate <=> L-glutamate + Oxaloacetate  (cytosol)
   Genes: 1116044.3.1060.peg

Subsystem: Alanine and aspartate metabolism